partial TCA cycle (obligate autotrophs) in an organism or community that the file does not name
Subsystem of CG (cumbof/muODE), a genome-scale metabolic model of an organism or community that the file does not name. It holds 15 reactions and 10 genes.

- L-Malate <-> H2O + Fumarate in the cytosol. (S)-malate hydro-lyase (fumarate-forming) (EC 4.2.1.2), encoded by CP102272_1_45 or CP102272_1_5438.
- Citrate <-> Isocitrate in the cytosol. citrate hydroxymutase (EC 4.2.1.3), encoded by CP102272_1_3347 or CP102272_1_3393 or CP102272_1_5469 or CP102272_1_5482 or CP102272_1_5483 or CP102272_1_605.
- NADP + Isocitrate -> CO2 + NADPH + 2-Oxoglutarate in the cytosol. Isocitrate:NADP+ oxidoreductase (decarboxylating) (EC 1.1.1.42), encoded by CP102272_1_3346 or CP102272_1_3571.
- NADP + Isocitrate <-> H+ + NADPH + Oxalosuccinate in the cytosol. Isocitrate:NADP+ oxidoreductase (decarboxylating) (EC 1.1.1.42), encoded by CP102272_1_3346 or CP102272_1_3571.
- H+ + Oxalosuccinate -> CO2 + 2-Oxoglutarate in the cytosol. oxalosuccinate carboxy-lyase (2-oxoglutarate-forming) (EC 1.1.1.42), encoded by CP102272_1_3346 or CP102272_1_3571.
- NADP + D-threo-Isocitric acid <-> H+ + NADPH + Oxalosuccinate in the cytosol. Isocitrate:NADP+ oxidoreductase (EC 1.1.1.42), encoded by CP102272_1_3346 or CP102272_1_3571.
- NADP + D-erythro-Isocitric acid <-> H+ + NADPH + Oxalosuccinate in the cytosol. Isocitrate:NADP+ oxidoreductase (EC 1.1.1.42), encoded by CP102272_1_3346 or CP102272_1_3571.
- Isocitrate <-> H2O + cis-Aconitate in the cytosol. isocitrate hydro-lyase (cis-aconitate-forming) (EC 4.2.1.3), encoded by CP102272_1_3347 or CP102272_1_3393 or CP102272_1_5469 or CP102272_1_5482 or CP102272_1_5483 or CP102272_1_605.
- Citrate <-> H2O + cis-Aconitate in the cytosol. citrate hydro-lyase (cis-aconitate-forming) (EC 4.2.1.3), encoded by CP102272_1_3347 or CP102272_1_3393 or CP102272_1_5469 or CP102272_1_5482 or CP102272_1_5483 or CP102272_1_605.
- D-threo-Isocitric acid <-> H2O + cis-Aconitate in the cytosol. isocitrate hydro-lyase (cis-aconitate-forming) (EC 4.2.1.3), encoded by CP102272_1_3347 or CP102272_1_3393 or CP102272_1_5469 or CP102272_1_5482 or CP102272_1_5483 or CP102272_1_605.
- D-erythro-Isocitric acid <-> H2O + cis-Aconitate in the cytosol. isocitrate hydro-lyase (cis-aconitate-forming) (EC 4.2.1.3), encoded by CP102272_1_3347 or CP102272_1_3393 or CP102272_1_5469 or CP102272_1_5482 or CP102272_1_5483 or CP102272_1_605.
- Citrate <-> D-threo-Isocitric acid in the cytosol. citrate hydroxymutase (EC 4.2.1.3), encoded by CP102272_1_3347 or CP102272_1_3393 or CP102272_1_5469 or CP102272_1_5482 or CP102272_1_5483 or CP102272_1_605.
- NADP + D-threo-Isocitric acid -> CO2 + NADPH + 2-Oxoglutarate in the cytosol. Isocitrate:NADP+ oxidoreductase (decarboxylating) (EC 1.1.1.42), encoded by CP102272_1_3346 or CP102272_1_3571.
- Citrate <-> D-erythro-Isocitric acid in the cytosol. citrate hydroxymutase (EC 4.2.1.3), encoded by CP102272_1_3347 or CP102272_1_3393 or CP102272_1_5469 or CP102272_1_5482 or CP102272_1_5483 or CP102272_1_605.
- NADP + D-erythro-Isocitric acid -> CO2 + NADPH + 2-Oxoglutarate in the cytosol. Isocitrate:NADP+ oxidoreductase (decarboxylating) (EC 1.1.1.42), encoded by CP102272_1_3346 or CP102272_1_3571.